One subsystem of AGORA2 Salmonella enterica subsp enterica serovar Enteritidis str 642046 4 7, a genome-scale metabolic model of Salmonella enterica subsp enterica serovar Enteritidis str 642046 4 7, version 2.01: 11 reactions and 2 genes.

reaction | equation | compartment | EC | gene rule | PMID
5-aminosalicylic acid acetylation | 5-Aminosalicylic Acid (Mesalamine) + Acetyl-CoA -> N-Acetyl-5-Aminosalicylic Acid + Coenzyme A | cytosol | - | 984219.3.4210_48.peg | -
Chloramphenicol Microbiota nitroreduction, periplasmatic | Chloramphenicol [periplasm] + proton [cytosol] + Nicotinamide adenine dinucleotide phosphate - reduced [cytosol] <-> Water [cytosol] + Nicotinamide adenine dinucleotide phosphate [cytosol] + Nitrosochloramphenicol [periplasm] | several | - | - | -
Cytochrome Cbb3 oxidase (Ubiquinol), periplasmatic | 4 proton [cytosol] + 0.5 O2 [cytosol] + Ubiquinol-8 [cytosol] -> Water [cytosol] + 4 proton [periplasm] + Ubiquinone-8 [cytosol] | several | - | - | -
Clonazepam Microbiota nitroreduction, periplasmatic | Clonazepam [periplasm] + 3 proton [cytosol] + 3 Nicotinamide adenine dinucleotide phosphate - reduced [cytosol] <-> 7-Aminoclonazepam [periplasm] + 2 Water [cytosol] + 3 Nicotinamide adenine dinucleotide phosphate [cytosol] | several | - | - | -
Cytosine Deaminase (5-Fluorocytosine) | 5-Fluorocytosine + Water + proton -> 5-Fluorouracil + Ammonium | cytosol | - | 984219.3.3216.peg | -
H+/K+ Gastric/Non-Gastric P-ATPase And ABC ATPase, periplasmatic | ATP [cytosol] + Water [cytosol] + potassium [periplasm] -> ADP [cytosol] + proton [periplasm] + potassium [cytosol] + hydrogenphosphate [cytosol] | several | 3.6.3.10, 3.6.3.12 | - | -
5-aminosalicylic acid acetylation | Acetyl-CoA + Isoniazid <-> N-Acetylisoniazid + Coenzyme A | cytosol | - | 984219.3.4210_48.peg | -
Nitrazepam Microbiota nitroreduction, periplasmatic | 3 proton [periplasm] + 3 Nicotinamide adenine dinucleotide phosphate - reduced [cytosol] + Nitrazepam, Benzalin, Neozepam [periplasm] <-> 7-Amino Nitrozepam [periplasm] + 2 Water [periplasm] + 3 Nicotinamide adenine dinucleotide phosphate [cytosol] | several | - | - | -
Selenate reductase (2-demethylmenaquinone), periplasmatic | 2-Demethylmenaquinol 8 [cytosol] + selenate [periplasm] -> 2-Demethylmenaquinone 8 [cytosol] + Water [periplasm] + selenite [periplasm] | several | - | - | -
Selenate reductase (Menaquinol), periplasmatic | Menaquinol 8 [cytosol] + selenate [periplasm] -> Water [periplasm] + Menaquinone 8 [cytosol] + selenite [periplasm] | several | - | - | -
NAD(P) transhydrogenase, periplasmatic | 2 proton [periplasm] + Nicotinamide adenine dinucleotide - reduced [cytosol] + Nicotinamide adenine dinucleotide phosphate [cytosol] -> 2 proton [cytosol] + Nicotinamide adenine dinucleotide [cytosol] + Nicotinamide adenine dinucleotide phosphate - reduced [cytosol] | several | 1.6.1.1 | - | -

Subsystem: Drug metabolism